Naphthalene degradation in Methylorubrum populi BJ001
Subsystem of KBase model GCF_000019945.1, a genome-scale metabolic model of Methylorubrum populi BJ001. It holds 5 reactions and 4 genes.
The model file names no subsystems; reactions are grouped by the subsystem or pathway that their identifiers have in BiGG, VMH, KEGG or MetaCyc, so a group may be only a fragment of its pathway.

- Fumarate + 2-Methylnaphthalene -> Naphthyl-2-methyl-succinic acid in the cytosol. rxn04712 (EC 4.1.99.-), encoded by MPOP_RS14135 and MPOP_RS16585.
- Succinyl-CoA + Naphthyl-2-methyl-succinic acid <-> Succinate + Naphthyl-2-methyl-succinyl-CoA in the cytosol. rxn04713 (EC 2.8.3.-), encoded by MPOP_RS10145.
- NADH + O2 + 2 H+ + 3-Methylsalicylate -> H2O + NAD + CO2 + 3-Methylcatechol in the cytosol. salicylate,NADH:oxygen oxidoreductase (1-hydroxylating,decarboxylating) (EC 1.14.13.1), encoded by MPOP_RS10800.
- NADH + O2 + 2 H+ + m-Cresotic acid -> H2O + NAD + CO2 + 4-Methylcatechol in the cytosol. salicylate,NADH:oxygen oxidoreductase (1-hydroxylating,decarboxylating) (EC 1.14.13.1), encoded by MPOP_RS10800.
- NADH + O2 + 2 H+ + 4-Hydroxymethylsalicylate -> H2O + NAD + CO2 + 4-Hydroxymethylcatechol in the cytosol. salicylate,NADH:oxygen oxidoreductase (1-hydroxylating,decarboxylating) (EC 1.14.13.1), encoded by MPOP_RS10800.